One subsystem of SGB_008 (petemeng/metagenomics-best-practices), a genome-scale metabolic model of an organism or community that the file does not name: 9 reactions.
The model file names no subsystems; reactions are grouped by the subsystem or pathway that their identifiers have in BiGG, VMH, KEGG or MetaCyc, so a group may be only a fragment of its pathway.

reaction | equation | compartment | EC | gene rule | PMID
carbamoyl-phosphate:N2-succinyl-L-ornithine carbamoyltransferase | H+ + Carbamoylphosphate + N2-Succinyl-L-ornithine ⇌ Phosphate + N-Succinyl-L-citrulline | cytosol | 2.1.3.11 | - | -
Ornithine ketoacid aminotransferase | 2-Oxoglutarate + N2-Succinyl-L-ornithine ⇌ L-Glutamate + N-Succinyl-L-glutamate 5-semialdehyde | cytosol | 2.6.1.13 | - | -
N-succinyl-L-glutamate amidohydrolase | H2O + N-Succinyl-L-glutamate ⇌ L-Glutamate + Succinate | cytosol | 3.5.1.96 | - | -
L-Ornithine:2-oxo-acid aminotransferase | 2-Oxoglutarate + Ornithine ⇌ L-Glutamate + L-Glutamate5-semialdehyde | cytosol | 2.6.1.13 | - | -
L-glutamate 5-semialdehyde dehydratase (spontaneous) | L-Glutamate5-semialdehyde → H2O + H+ + 1-Pyrroline-5-carboxylate | cytosol | - | - | -
L-Proline:NAD+ 5-oxidoreductase | 2 H+ + NADH + 1-Pyrroline-5-carboxylate → NAD + L-Proline | cytosol | 1.5.1.2 | - | -
N-succinyl-L-glutamate 5-semialdehyde:NAD+ oxidoreductase | H2O + NAD + N-Succinyl-L-glutamate 5-semialdehyde ⇌ 2 H+ + NADH + N-Succinyl-L-glutamate | cytosol | 1.2.1.-, 1.2.1.71 | - | -
L-Arginine amidinohydrolase | H2O + L-Arginine → Urea + Ornithine | cytosol | 3.5.3.1 | - | -
L-ornithine carboxy-lyase (putrescine-forming) | H+ + Ornithine → CO2 + Putrescine | cytosol | 4.1.1.17 | - | -

Subsystem: Arginine and proline metabolism